100134.0 (lanl/friendlyNets): Galactose metabolism
Organism: Anaerocolumna xylanovorans
16 reactions and 25 genes.
The model file names no subsystems; reactions are grouped by the subsystem or pathway that their identifiers have in BiGG, VMH, KEGG or MetaCyc, so a group may be only a fragment of its pathway.

1. ATP:D-tagatose-6-phosphate 1-phosphotransferase, EC 2.7.1.11, 2.7.1.144, 2.7.1.56
   D-Tagatose 6-phosphate + ATP => D-Tagatose 1,6-biphosphate + ADP + H+  (cytosol)
   Genes: SHO48845.1

2. D-tagatose 1,6-bisphosphate D-glyceraldehyde-3-phosphate-lyase (glycerone-phosphate-forming), EC 4.1.2.40
   D-Tagatose 1,6-biphosphate <=> Glycerone-phosphate + Glyceraldehyde3-phosphate  (cytosol)
   Genes: SHO53334.1

3. D-Galactonate hydro-lyase, EC 4.2.1.6
   D-Galactonate => 2-Dehydro-3-deoxy-D-galactonate + H2O  (cytosol)
   Genes: SHO50629.1

4. UDPglucose 4-epimerase, EC 5.1.3.2
   UDP-glucose <=> UDP-galactose  (cytosol)
   Genes: SHO48646.1 or SHO44933.1 or SHO50588.1 or SHO47125.1

5. UDP-D-galactopyranose furanomutase, EC 5.4.99.9
   UDP-galactose <=> UDP-D-galacto-1,4-furanose  (cytosol)
   Genes: SHO50325.1

6. UDPglucose:alpha-D-galactose-1-phosphate uridylyltransferase, EC 2.7.7.12
   UDP-glucose + D-Galactose 1-phosphate <=> UDP-galactose + Glucose-1-phosphate  (cytosol)
   Genes: SHO44939.1

7. Protein-N(pai)-phosphohistidine:sugar N(pai)-phosphotransferase, EC 2.7.1.69
   Dulcose + Protein N-pros-phosphohistidine <=> Protein histidine + Galactitol 1-phosphate  (cytosol)
   Genes: SHO53331.1 or SHO50637.1

8. N-Acetyl-D-galactosamine 6-phosphate amidohydrolase, EC 3.5.1.25
   N-Acetyl-D-galactosamine 6-phosphate + H2O <=> D-Galactosamine 6-phosphate + Acetate  (cytosol)
   Genes: SHO52400.1 or SHO50980.1 or SHO44846.1

9. a-galactosidase (stachyose), EC 3.2.1.22
   Stachyose + H2O => Galactose + Melitose  (cytosol)
   Genes: SHO43401.1 or SHO48914.1 or SHO54232.1 or SHO43711.1 or SHO44819.1

10. melibiose galactohydrolase, EC 3.2.1.22
   Melibiose + H2O <=> D-Glucose + Galactose  (cytosol)
   Genes: SHO43401.1 or SHO48914.1 or SHO54232.1 or SHO43711.1 or SHO44819.1

11. ATP:D-galactose 1-phosphotransferase, EC 2.7.1.6
   ATP + Galactose => ADP + H+ + D-Galactose 1-phosphate  (cytosol)
   Genes: SHO44932.1

12. UTP:alpha-D-galactose-1-phosphate uridylyltransferase, EC 2.7.7.10
   D-Galactose 1-phosphate + UTP => PPi + UDP-galactose  (cytosol)
   Genes: SHO44939.1

13. Raffinose galactohydrolase, EC 3.2.1.22
   Melitose + H2O => Sucrose + Galactose  (cytosol)
   Genes: SHO43401.1 or SHO48914.1 or SHO54232.1 or SHO43711.1 or SHO44819.1

14. sucrose glucohydrolase, EC 3.2.1.10, 3.2.1.20, 3.2.1.48
   Sucrose + H2O => D-Glucose + D-Fructose  (cytosol)
   Genes: SHO50366.1 or SHO53248.1 or SHO50684.1 or SHO43809.1

15. Raffinose fructohydrolase, EC 3.2.1.26
   H2O + Melitose => D-Fructose + Melibiose  (cytosol)
   Genes: SHO50687.1

16. rxn03838, EC 3.2.1.22
   Manninotriose + H2O => Galactose + Melibiose  (cytosol)
   Genes: SHO43401.1 or SHO48914.1 or SHO54232.1 or SHO43711.1 or SHO44819.1

Genes: SHO48845.1, SHO50629.1, SHO48646.1, SHO44933.1, SHO50588.1, SHO47125.1, SHO53334.1, SHO50366.1, SHO53248.1, SHO50684.1, SHO43809.1, SHO50325.1, SHO53331.1, SHO50637.1, SHO43401.1, SHO48914.1, SHO54232.1, SHO43711.1, SHO44819.1, SHO44939.1, SHO52400.1, SHO50980.1, SHO44846.1, SHO50687.1, SHO44932.1